Taurine and hypotaurine metabolism in Escherichia coli 042
Subsystem of AGORA2 Escherichia coli 042, a genome-scale metabolic model of Escherichia coli 042, version 2.01. It holds 3 reactions and 7 genes.

reaction | equation | compartment | EC | gene rule | PMID
3-Sulfoalanine Carboxy-Lyase | L-cysteate(1-) + H+ -> CO2 + Taurine | cytosol | 4.1.1.15, 4.1.1.29 | WP_000978620.1 or WP_001300904.1 | -
L-arginine:taurine amidinotransferase | L-arginine + Taurine <-> Ornithine + Taurocyamine | cytosol | - | EC042_RS14255 or EC042_RS04795 or EC042_RS23055 or EC042_RS00060 | -
Hypotaurine:NAD+ Oxidoreductase | H2O + Hypotaurine + NAD+ <-> H+ + NADH + Taurine | cytosol | - | WP_000160811.1 | -